Tyrosine metabolism in Helicobacter pylori Hp H 11
Subsystem of AGORA2 Helicobacter pylori Hp H 11, a genome-scale metabolic model of Helicobacter pylori Hp H 11, version 2.01. It holds 6 reactions and 7 genes.
Reactions are grouped by the subsystem they have in other AGORA2 strains.

reaction | equation | compartment | EC | gene rule | PMID
34DHOXPEGOX: 3, 4-Dihydroxyphenylethyleneglycol:NAD+ Oxidoreductase | 3,4-Dihydroxymandelaldehyde + H+ + NADH <-> 3,4-Dihydroxyphenylethyleneglycol + NAD+ | cytoplasm | 1.1.1.1 | AYS41_RS00690 or AYS41_RS02810 | -
L_AROND: Arogenate dehydrogenase (NAD+) | L-Arogenate + NAD+ <-> CO2 + NADH + L-tyrosine | cytoplasm | 1.3.1.43 | 992064.3.1638_24.peg | -
TYRTA: Tyrosine Transaminase | 2-Oxoglutarate + L-tyrosine <-> 3-(4-hydroxyphenyl)pyruvate + L-glutamate | cytoplasm | 2.6.1.1, 2.6.1.5, 2.6.1.57, 2.6.1.9 | 992064.3.868_10_21.peg | -
PPND: prephenate dehydrogenase | NAD+ + Prephenate -> 3-(4-hydroxyphenyl)pyruvate + CO2 + NADH | cytoplasm | 1.3.1.12 | 992064.3.1638_24.peg | -
PPND2: PrephenateNADP+ oxidoreductase(decarboxylating) | NADP+ + Prephenate -> 3-(4-hydroxyphenyl)pyruvate + CO2 + NADPH | cytoplasm | 1.3.1.13 | AYS41_RS07875 or WP_000643522.1 | -
PTPT: ATP:[protein]-L-tyrosine O-phosphotransferase (receptor-type) | ATP + H+ + Protein tyrosine <-> Protein Tyrosine Phosphate + ADP | cytoplasm | - | WP_001891276.1 | -